One subsystem of Path2Models BMID000000140483, a genome-scale metabolic model of Yersinia pseudotuberculosis serotype IB (strain PB1/+): 1 reaction and 4 genes.
The model assigns no subsystems; reactions are grouped by the KEGG pathway of their KEGG reaction, so a group may be only a fragment of its pathway. Arrows are two-way because the pipeline did not curate directions.

- H(+) + malonyl-CoA(5-) + ADP + phosphate <=> acetyl-CoA(4-) + ATP + bicarbonate in the intracellular. Acetyl-CoA:carbon-dioxide ligase (ADP-forming) (EC 6.4.1.2), encoded by YPTS_2711 or YPTS_3107 or YPTS_3758 or YPTS_3759.

Genes: YPTS_2711, YPTS_3107, YPTS_3758, YPTS_3759

Subsystem: Tetracycline biosynthesis